P3_C3 (Mvgnu/glyclact): Pyrimidine metabolism
Organism: an organism or community that the file does not name
3 reactions and 1 gene.
The model file names no subsystems; reactions are grouped by the subsystem or pathway that their identifiers have in BiGG, VMH, KEGG or MetaCyc, so a group may be only a fragment of its pathway.

reaction | equation | compartment | EC | gene rule | PMID
ITCY: ITP:cytidine 5'-phosphotransferase | Cytidine + ITP => CMP + H+ + IDP | cytosol | 2.7.1.48 | POJMIMBI_00587 | -
TMDS3: Thymidylate synthase (FAD dependent) | DUMP + H+ + 5,10-Methylenetetrahydrofolate + Nicotinamide adenine dinucleotide phosphate - reduced => DTMP + Nicotinamide adenine dinucleotide phosphate + 5,6,7,8-Tetrahydrofolate | cytosol | 2.1.1.148 | - | -
URIK3: Uridine kinase (ITP:Uridine) | ITP + Uridine => H+ + IDP + UMP | cytosol | 2.7.1.48 | POJMIMBI_00587 | -